Mb_iAF692 (ankueken/concordant_complexes), a genome-scale metabolic model of an organism or community that the file does not name: subsystems with one or two reactions

1. glutamate 5 semialdehyde dehydrogenase, EC 1.2.1.41
   L Glutamate 5 phosphate + H + Nicotinamide adenine dinucleotide reduced -> L Glutamate 5 semialdehyde + NAD+ + Phosphate  (cytosol)
   Genes: MBd4812
   Note: PROTEIN_ASSOCIATION: ProA
PROTEIN_CLASS: 1.2.1.41
2. L glutamate 5 semialdehyde dehydratase reversible
   L Glutamate 5 semialdehyde <-> 1 Pyrroline 5 carboxylate + H2O + H  (cytosol)
   Note: PROTEIN_ASSOCIATION:
PROTEIN_CLASS:
Subsystem: Proline Biosynthesis

1. glutamate synthase F420
   2 Oxoglutarate + coenzyme ferredoxin 420 2 reduced + L Glutamine -> coenzyme ferredoxin 420 2 oxidized + 2 L Glutamate  (cytosol)
   Genes: MBd3008 and (MBd4691 or MBd4692 or MBd4693)
   Note: PROTEIN_ASSOCIATION: ( GltA1 and GltB1 )
PROTEIN_CLASS:
Subsystem: Glutamate Metabolism

1. nitrite Reductase NADH, EC 1.7.1.15, 1.7.1.4
   5 H + 3 Nicotinamide adenine dinucleotide reduced + Nitrite -> 2 H2O + 3 NAD+ + Ammonium  (cytosol)
   Genes: MBd4098 or MBd3662
   Note: PROTEIN_ASSOCIATION: NirB
PROTEIN_CLASS:
2. nitrite Reductase NADPH, EC 1.7.1.4
   5 H + 3 Nicotinamide adenine dinucleotide phosphate reduced + Nitrite -> 2 H2O + 3 NADP+ + Ammonium  (cytosol)
   Genes: MBd4098 or MBd3662
   Note: PROTEIN_ASSOCIATION: NirB
PROTEIN_CLASS:
Subsystem: Nitrogen Metabolism